Organism: Prevotella denticola F0289
Category: Metabolite Pathway / Metabolic
Propagated by homology from SMP0002044

Summary
The degradation of N-acetylneuraminate begins with its incorporation into the cytosol through a hydrogen symporter. Once inside the cytosol it is degraded by a N-acetylneuraminate lyase resulting in a release of a pyruvic acid and N-acetymannosamine. The latter compound is phosphorylated by an ATP driven N-Acetylmannosamine kinase resulting in the release of an ADP, a hydrogen ion and a N-Acetyl-D-mannosamine 6-phosphate. This phosphorylated compound is then metabolized by a putative N-acetylmannosamine-6-phosphate 2-epimerase resulting in the release of a N-Acetyl-D-glucosamine 6-phosphate. This compound is then deacetylated through a N-acetylglucosamine-6-phosphate deacetylase resulting in the release of an Acetic acid and a glucosamine 6-phosphate This compound can then be deaminated through a glucosamine-6-phosphate deaminase resulting in the release of an ammonium and a beta-D-fructofuranose 6-phosphate which can then be incorporated into the glycolysis pathway.

Pathway: N-Acetylneuraminate, N-Acetylmannosamine, and N-Acetylglucosamine Degradation (SMP0469352)